ecHuman-GEM-integrated (HanhanXioyoge/ECOMAP): Transport (part 34 of 37)
Organism: Homo sapiens
7881 reactions and 648 genes.
The model file names no subsystems; reactions are grouped by the subsystem or pathway that their identifiers have in BiGG, VMH, KEGG or MetaCyc, so a group may be only a fragment of its pathway.

reaction | equation | compartment | EC | gene rule | PMID
MAR10965_REV: Transport of TyrPheTyr, Extracellular (reversible) | H+ [cytosol] + Tyrosyl-Phenylalanyl-Tyrosine [cytosol] -> H+ [extracellular] + Tyrosyl-Phenylalanyl-Tyrosine [extracellular] | several | - | SLC15A1 or SLC15A2 | -
MAR10966: Transport of TyrThr, Extracellular | H+ [extracellular] + Tyrosyl-Threonine [extracellular] -> H+ [cytosol] + Tyrosyl-Threonine [cytosol] | several | - | SLC15A1 or SLC15A2 | -
MAR10966_REV: Transport of TyrThr, Extracellular (reversible) | H+ [cytosol] + Tyrosyl-Threonine [cytosol] -> H+ [extracellular] + Tyrosyl-Threonine [extracellular] | several | - | SLC15A1 or SLC15A2 | -
MAR10967: Transport of TyrTrpPhe, Extracellular | H+ [extracellular] + Tyrosyl-Tryptophanyl-Phenylalanine [extracellular] -> H+ [cytosol] + Tyrosyl-Tryptophanyl-Phenylalanine [cytosol] | several | - | SLC15A1 or SLC15A2 | -
MAR10967_REV: Transport of TyrTrpPhe, Extracellular (reversible) | H+ [cytosol] + Tyrosyl-Tryptophanyl-Phenylalanine [cytosol] -> H+ [extracellular] + Tyrosyl-Tryptophanyl-Phenylalanine [extracellular] | several | - | SLC15A1 or SLC15A2 | -
MAR10968: Transport of Tyrtyr, Extracellular | H+ [extracellular] + Tyrosyl-Tyrosine [extracellular] -> H+ [cytosol] + Tyrosyl-Tyrosine [cytosol] | several | - | SLC15A1 or SLC15A2 | -
MAR10968_REV: Transport of Tyrtyr, Extracellular (reversible) | H+ [cytosol] + Tyrosyl-Tyrosine [cytosol] -> H+ [extracellular] + Tyrosyl-Tyrosine [extracellular] | several | - | SLC15A1 or SLC15A2 | -
MAR10969: Transport of TyrValMet, Extracellular | H+ [extracellular] + Tyrosyl-Valyl-Methionine [extracellular] -> H+ [cytosol] + Tyrosyl-Valyl-Methionine [cytosol] | several | - | SLC15A1 or SLC15A2 | -
MAR10969_REV: Transport of TyrValMet, Extracellular (reversible) | H+ [cytosol] + Tyrosyl-Valyl-Methionine [cytosol] -> H+ [extracellular] + Tyrosyl-Valyl-Methionine [extracellular] | several | - | SLC15A1 or SLC15A2 | -
MAR10970: Transport of ValArgGly, Extracellular | H+ [extracellular] + Valyl-Arginyl-Glycine [extracellular] -> H+ [cytosol] + Valyl-Arginyl-Glycine [cytosol] | several | - | SLC15A1 or SLC15A2 | -
MAR10970_REV: Transport of ValArgGly, Extracellular (reversible) | H+ [cytosol] + Valyl-Arginyl-Glycine [cytosol] -> H+ [extracellular] + Valyl-Arginyl-Glycine [extracellular] | several | - | SLC15A1 or SLC15A2 | -
MAR10971: Transport of ValHisAsn, Extracellular | H+ [extracellular] + Valyl-Histidyl-Asparagine [extracellular] -> H+ [cytosol] + Valyl-Histidyl-Asparagine [cytosol] | several | - | SLC15A1 or SLC15A2 | -
MAR10971_REV: Transport of ValHisAsn, Extracellular (reversible) | H+ [cytosol] + Valyl-Histidyl-Asparagine [cytosol] -> H+ [extracellular] + Valyl-Histidyl-Asparagine [extracellular] | several | - | SLC15A1 or SLC15A2 | -
MAR10972: Transport of ValLeuPhe, Extracellular | H+ [extracellular] + Valyl-Leucyl-Phenylalanine [extracellular] -> H+ [cytosol] + Valyl-Leucyl-Phenylalanine [cytosol] | several | - | SLC15A1 or SLC15A2 | -
MAR10972_REV: Transport of ValLeuPhe, Extracellular (reversible) | H+ [cytosol] + Valyl-Leucyl-Phenylalanine [cytosol] -> H+ [extracellular] + Valyl-Leucyl-Phenylalanine [extracellular] | several | - | SLC15A1 or SLC15A2 | -
MAR10973: Transport of ValLysTyr, Extracellular | H+ [extracellular] + Valyl-Lysyl-Tyrosine [extracellular] -> H+ [cytosol] + Valyl-Lysyl-Tyrosine [cytosol] | several | - | SLC15A1 or SLC15A2 | -
MAR10973_REV: Transport of ValLysTyr, Extracellular (reversible) | H+ [cytosol] + Valyl-Lysyl-Tyrosine [cytosol] -> H+ [extracellular] + Valyl-Lysyl-Tyrosine [extracellular] | several | - | SLC15A1 or SLC15A2 | -
MAR10974: Transport of ValPheArg, Extracellular | H+ [extracellular] + Valyl-Phenylalanyl-Arginine [extracellular] -> H+ [cytosol] + Valyl-Phenylalanyl-Arginine [cytosol] | several | - | SLC15A1 or SLC15A2 | -
MAR10974_REV: Transport of ValPheArg, Extracellular (reversible) | H+ [cytosol] + Valyl-Phenylalanyl-Arginine [cytosol] -> H+ [extracellular] + Valyl-Phenylalanyl-Arginine [extracellular] | several | - | SLC15A1 or SLC15A2 | -
MAR10975: Transport of ValProTrp, Extracellular | H+ [extracellular] + Valyl-Prolyl-Tryptophan [extracellular] -> H+ [cytosol] + Valyl-Prolyl-Tryptophan [cytosol] | several | - | SLC15A1 or SLC15A2 | -
MAR10975_REV: Transport of ValProTrp, Extracellular (reversible) | H+ [cytosol] + Valyl-Prolyl-Tryptophan [cytosol] -> H+ [extracellular] + Valyl-Prolyl-Tryptophan [extracellular] | several | - | SLC15A1 or SLC15A2 | -
MAR10976: Transport of ValSerArg, Extracellular | H+ [extracellular] + Valyl-Seryl-Arginine [extracellular] -> H+ [cytosol] + Valyl-Seryl-Arginine [cytosol] | several | - | SLC15A1 or SLC15A2 | -
MAR10976_REV: Transport of ValSerArg, Extracellular (reversible) | H+ [cytosol] + Valyl-Seryl-Arginine [cytosol] -> H+ [extracellular] + Valyl-Seryl-Arginine [extracellular] | several | - | SLC15A1 or SLC15A2 | -
MAR10977: Transport of ValTrpPhe, Extracellular | H+ [extracellular] + Valyl-Tryptophanyl-Phenylalanine [extracellular] -> H+ [cytosol] + Valyl-Tryptophanyl-Phenylalanine [cytosol] | several | - | SLC15A1 or SLC15A2 | -
MAR10977_REV: Transport of ValTrpPhe, Extracellular (reversible) | H+ [cytosol] + Valyl-Tryptophanyl-Phenylalanine [cytosol] -> H+ [extracellular] + Valyl-Tryptophanyl-Phenylalanine [extracellular] | several | - | SLC15A1 or SLC15A2 | -
MAR10978: Transport of ValTrpVal, Extracellular | H+ [extracellular] + Valyl-Tryptophanyl-Valine [extracellular] -> H+ [cytosol] + Valyl-Tryptophanyl-Valine [cytosol] | several | - | SLC15A1 or SLC15A2 | -
MAR10978_REV: Transport of ValTrpVal, Extracellular (reversible) | H+ [cytosol] + Valyl-Tryptophanyl-Valine [cytosol] -> H+ [extracellular] + Valyl-Tryptophanyl-Valine [extracellular] | several | - | SLC15A1 or SLC15A2 | -
MAR10979: Transport of ValVal, Extracellular | H+ [extracellular] + Valyl-Valine [extracellular] -> H+ [cytosol] + Valyl-Valine [cytosol] | several | - | SLC15A1 or SLC15A2 | -
MAR10979_REV: Transport of ValVal, Extracellular (reversible) | H+ [cytosol] + Valyl-Valine [cytosol] -> H+ [extracellular] + Valyl-Valine [extracellular] | several | - | SLC15A1 or SLC15A2 | -
MAR10980: Transport of TrpGlyAsp, Extracellular | H+ [extracellular] + Tryptophanyl-Glycyl-Aspartate [extracellular] -> H+ [cytosol] + Tryptophanyl-Glycyl-Aspartate [cytosol] | several | - | SLC15A1 or SLC15A2 | -
MAR10980_REV: Transport of TrpGlyAsp, Extracellular (reversible) | H+ [cytosol] + Tryptophanyl-Glycyl-Aspartate [cytosol] -> H+ [extracellular] + Tryptophanyl-Glycyl-Aspartate [extracellular] | several | - | SLC15A1 or SLC15A2 | -
MAR11346: Lipoamide Transport | H+ [extracellular] + lipoamide [extracellular] -> H+ [cytosol] + lipoamide [cytosol] | several | 3.1.1.23 | - | -
MAR11346_REV: Lipoamide Transport (reversible) | H+ [cytosol] + lipoamide [cytosol] -> H+ [extracellular] + lipoamide [extracellular] | several | 3.1.1.23 | - | -
MAR11361: Transport of Lipoamide, Mitochondrial | H+ [inner mitochondria] + lipoamide [cytosol] -> H+ [mitochondria] + lipoamide [mitochondria] | several | - | - | -
MAR11374: Transport of 3Alpha, 7Alpha-Dihydroxy-5Beta-Cholestanate, Active Transport | 3alpha,7alpha-dihydroxy-5beta-cholestanate [cytosol] + ATP [cytosol] + H2O [cytosol] -> 3alpha,7alpha-dihydroxy-5beta-cholestanate [extracellular] + ADP [cytosol] + H+ [cytosol] + Pi [cytosol] | several | - | ABCB11 or ABCC3 or ABCC11 | -
MAR11375_REV: Transport of 3Alpha, 7Alpha-Dihydroxy-5Beta-Cholestanate, Sodium Symport (reversible) | 3alpha,7alpha-dihydroxy-5beta-cholestanate [extracellular] + Na+ [extracellular] -> 3alpha,7alpha-dihydroxy-5beta-cholestanate [cytosol] + Na+ [cytosol] | several | - | SLC10A1 | -
MAR11375: Transport of 3Alpha, 7Alpha-Dihydroxy-5Beta-Cholestanate, Sodium Symport | 3alpha,7alpha-dihydroxy-5beta-cholestanate [cytosol] + Na+ [cytosol] -> 3alpha,7alpha-dihydroxy-5beta-cholestanate [extracellular] + Na+ [extracellular] | several | - | SLC10A1 | -
MAR11377: Transport of 3Alpha, 7Alpha, 12Alpha-Trihydroxy-5Beta-Cholestanoate, Active Transport | 3alpha,7alpha,12alpha-trihydroxy-5beta-cholestanate [cytosol] + ATP [cytosol] + H2O [cytosol] -> 3alpha,7alpha,12alpha-trihydroxy-5beta-cholestanate [extracellular] + ADP [cytosol] + H+ [cytosol] + Pi [cytosol] | several | - | ABCB11 or ABCC3 or ABCC11 | -
MAR11378_REV: Transport of 3Alpha, 7Alpha, 12Alpha-Trihydroxy-5Beta-Cholestanoate, Sodium Symport (reversible) | 3alpha,7alpha,12alpha-trihydroxy-5beta-cholestanate [extracellular] + Na+ [extracellular] -> 3alpha,7alpha,12alpha-trihydroxy-5beta-cholestanate [cytosol] + Na+ [cytosol] | several | - | SLC10A1 | -
MAR11378: Transport of 3Alpha, 7Alpha, 12Alpha-Trihydroxy-5Beta-Cholestanoate, Sodium Symport | 3alpha,7alpha,12alpha-trihydroxy-5beta-cholestanate [cytosol] + Na+ [cytosol] -> 3alpha,7alpha,12alpha-trihydroxy-5beta-cholestanate [extracellular] + Na+ [extracellular] | several | - | SLC10A1 | -
MAR11380: Transport of 5Beta-Cholestane-3Alpha, 7Alpha, 26-Triol, Active Transport | 5beta-cholestane-3alpha,7alpha,26-triol [cytosol] + ATP [cytosol] + H2O [cytosol] -> 5beta-cholestane-3alpha,7alpha,26-triol [extracellular] + ADP [cytosol] + H+ [cytosol] + Pi [cytosol] | several | - | ABCB11 or ABCC3 or ABCC11 | -
MAR11381_REV: Transport of 5Beta-Cholestane-3Alpha, 7Alpha, 26-Triol, Sodium Symport (reversible) | 5beta-cholestane-3alpha,7alpha,26-triol [extracellular] + Na+ [extracellular] -> 5beta-cholestane-3alpha,7alpha,26-triol [cytosol] + Na+ [cytosol] | several | - | SLC10A1 | -
MAR11381: Transport of 5Beta-Cholestane-3Alpha, 7Alpha, 26-Triol, Sodium Symport | 5beta-cholestane-3alpha,7alpha,26-triol [cytosol] + Na+ [cytosol] -> 5beta-cholestane-3alpha,7alpha,26-triol [extracellular] + Na+ [extracellular] | several | - | SLC10A1 | -
MAR11388: Transport of 7-Ketolithocholate, Active Transport | ATP [cytosol] + H2O [cytosol] + 7-Ketolithocholate [cytosol] -> ADP [cytosol] + H+ [cytosol] + Pi [cytosol] + 7-Ketolithocholate [extracellular] | several | - | ABCB11 or ABCC3 or ABCC11 | -
MAR11389_REV: Transport of 7-Ketolithocholate, Sodium Symport (reversible) | Na+ [extracellular] + 7-Ketolithocholate [extracellular] -> Na+ [cytosol] + 7-Ketolithocholate [cytosol] | several | - | SLC10A1 | -
MAR11389: Transport of 7-Ketolithocholate, Sodium Symport | Na+ [cytosol] + 7-Ketolithocholate [cytosol] -> Na+ [extracellular] + 7-Ketolithocholate [extracellular] | several | - | SLC10A1 | -
MAR11442: Transport of Phenylpyruvate via Proton Symport | H+ [extracellular] + phenylpyruvate [extracellular] -> H+ [cytosol] + phenylpyruvate [cytosol] | several | - | SLC16A7 or SLC16A3 or SLC16A1 | -
MAR11442_REV: Transport of Phenylpyruvate via Proton Symport (reversible) | H+ [cytosol] + phenylpyruvate [cytosol] -> H+ [extracellular] + phenylpyruvate [extracellular] | several | - | SLC16A7 or SLC16A3 or SLC16A1 | -
MAR11443_REV: Transport of Phenylpyruvate via Proton Symport, Mitochondrial (reversible) | H+ [cytosol] + phenylpyruvate [cytosol] -> H+ [mitochondria] + phenylpyruvate [mitochondria] | several | - | MPC1 and MPC2 | -
MAR11443: Transport of Phenylpyruvate via Proton Symport, Mitochondrial | H+ [mitochondria] + phenylpyruvate [mitochondria] -> H+ [cytosol] + phenylpyruvate [cytosol] | several | - | MPC1 and MPC2 | -
MAR11456_REV: Isovalerylglycine Transport, Extracellular (reversible) | chloride [extracellular] + isovalerylglycine [extracellular] + 3 Na+ [extracellular] -> chloride [cytosol] + isovalerylglycine [cytosol] + 3 Na+ [cytosol] | several | - | SLC6A5 | -
MAR11583: Transport of 1-Phosphatidyl-1D-Myo-Inositol | PI pool [cytosol] -> PI pool [extracellular] | several | - | - | -
MAR11649: Transport of 1-Phosphatidyl-1D-Myo-Inositol, Vescicular | PI pool [extracellular] -> PI pool [cytosol] | several | 3.6.3.44, 3.6.3.1 | - | -
MAR11584: Transport of 1-Palmitoylglycerophosphoinositol | 1-Palmitoylglycerophosphoinositol [cytosol] -> 1-Palmitoylglycerophosphoinositol [extracellular] | several | - | - | -
MAR11651: Transport of 1-Palmitoylglycerophosphoinositol, Vescicular | 1-Palmitoylglycerophosphoinositol [extracellular] -> 1-Palmitoylglycerophosphoinositol [cytosol] | several | - | - | -
MAR11585: Transport of 1-Arachidonoylglycerophosphoinositol | 1-Arachidonoylglycerophosphoinositol [cytosol] -> 1-Arachidonoylglycerophosphoinositol [extracellular] | several | - | - | -
MAR11650: Transport of 1-Arachidonoylglycerophosphoinositol, Vescicular | 1-Arachidonoylglycerophosphoinositol [extracellular] -> 1-Arachidonoylglycerophosphoinositol [cytosol] | several | - | - | -
MAR11586: Transport of 1-Stearoylglycerophosphoinositol | 1-Stearoylglycerophosphoinositol [cytosol] -> 1-Stearoylglycerophosphoinositol [extracellular] | several | - | - | -
MAR11652: Transport of 1-Stearoylglycerophosphoinositol, Vescicular | 1-Stearoylglycerophosphoinositol [extracellular] -> 1-Stearoylglycerophosphoinositol [cytosol] | several | - | - | -
MAR11587_EXP_1: Transport of 1-Docosahexenoylglycerophosphocholine (Delta 4, 7, 10, 13, 16, 19), Sn1-Lpc (22:6) | ATP [cytosol] + H2O [cytosol] + 1-Docosahexenoylglycerophosphocholine (Delta 4, 7, 10, 13, 16, 19), Sn1-Lpc (22:6) [cytosol] -> ADP [cytosol] + H+ [cytosol] + Pi [cytosol] + 1-Docosahexenoylglycerophosphocholine (Delta 4, 7, 10, 13, 16, 19), Sn1-Lpc (22:6) [extracellular] | several | 3.6.3.44, 3.6.3.1 | ABCB4 | -
MAR11674: Transport of 1-Docosahexenoylglycerophosphocholine (Delta 4, 7, 10, 13, 16, 19), Sn1-Lpc (22:6), Vescicular | 1-Docosahexenoylglycerophosphocholine (Delta 4, 7, 10, 13, 16, 19), Sn1-Lpc (22:6) [extracellular] -> 1-Docosahexenoylglycerophosphocholine (Delta 4, 7, 10, 13, 16, 19), Sn1-Lpc (22:6) [cytosol] | several | 3.6.3.44, 3.6.3.1 | - | -
MAR11587_EXP_2: Transport of 1-Docosahexenoylglycerophosphocholine (Delta 4, 7, 10, 13, 16, 19), Sn1-Lpc (22:6) | ATP [cytosol] + H2O [cytosol] + 1-Docosahexenoylglycerophosphocholine (Delta 4, 7, 10, 13, 16, 19), Sn1-Lpc (22:6) [cytosol] -> ADP [cytosol] + H+ [cytosol] + Pi [cytosol] + 1-Docosahexenoylglycerophosphocholine (Delta 4, 7, 10, 13, 16, 19), Sn1-Lpc (22:6) [extracellular] | several | 3.6.3.44, 3.6.3.1 | ATP8B1 | -
MAR11587_EXP_3: Transport of 1-Docosahexenoylglycerophosphocholine (Delta 4, 7, 10, 13, 16, 19), Sn1-Lpc (22:6) | ATP [cytosol] + H2O [cytosol] + 1-Docosahexenoylglycerophosphocholine (Delta 4, 7, 10, 13, 16, 19), Sn1-Lpc (22:6) [cytosol] -> ADP [cytosol] + H+ [cytosol] + Pi [cytosol] + 1-Docosahexenoylglycerophosphocholine (Delta 4, 7, 10, 13, 16, 19), Sn1-Lpc (22:6) [extracellular] | several | 3.6.3.44, 3.6.3.1 | ATP8B2 | -
MAR11587_EXP_4: Transport of 1-Docosahexenoylglycerophosphocholine (Delta 4, 7, 10, 13, 16, 19), Sn1-Lpc (22:6) | ATP [cytosol] + H2O [cytosol] + 1-Docosahexenoylglycerophosphocholine (Delta 4, 7, 10, 13, 16, 19), Sn1-Lpc (22:6) [cytosol] -> ADP [cytosol] + H+ [cytosol] + Pi [cytosol] + 1-Docosahexenoylglycerophosphocholine (Delta 4, 7, 10, 13, 16, 19), Sn1-Lpc (22:6) [extracellular] | several | 3.6.3.44, 3.6.3.1 | ABCA1 | -
MAR11587_EXP_5: Transport of 1-Docosahexenoylglycerophosphocholine (Delta 4, 7, 10, 13, 16, 19), Sn1-Lpc (22:6) | ATP [cytosol] + H2O [cytosol] + 1-Docosahexenoylglycerophosphocholine (Delta 4, 7, 10, 13, 16, 19), Sn1-Lpc (22:6) [cytosol] -> ADP [cytosol] + H+ [cytosol] + Pi [cytosol] + 1-Docosahexenoylglycerophosphocholine (Delta 4, 7, 10, 13, 16, 19), Sn1-Lpc (22:6) [extracellular] | several | 3.6.3.44, 3.6.3.1 | ATP10A | -
MAR11588_EXP_1: Transport of 2-Linoleoylglycerophosphocholine | ATP [cytosol] + H2O [cytosol] + 2-Linoleoylglycerophosphocholine [cytosol] -> ADP [cytosol] + H+ [cytosol] + Pi [cytosol] + 2-Linoleoylglycerophosphocholine [extracellular] | several | 3.6.3.44, 3.6.3.1 | ABCB4 | -
MAR11653: Transport of 2-Linoleoylglycerophosphocholine, Vescicular | 2-Linoleoylglycerophosphocholine [extracellular] -> 2-Linoleoylglycerophosphocholine [cytosol] | several | - | - | -
MAR11588_EXP_2: Transport of 2-Linoleoylglycerophosphocholine | ATP [cytosol] + H2O [cytosol] + 2-Linoleoylglycerophosphocholine [cytosol] -> ADP [cytosol] + H+ [cytosol] + Pi [cytosol] + 2-Linoleoylglycerophosphocholine [extracellular] | several | 3.6.3.44, 3.6.3.1 | ATP8B1 | -
MAR11588_EXP_3: Transport of 2-Linoleoylglycerophosphocholine | ATP [cytosol] + H2O [cytosol] + 2-Linoleoylglycerophosphocholine [cytosol] -> ADP [cytosol] + H+ [cytosol] + Pi [cytosol] + 2-Linoleoylglycerophosphocholine [extracellular] | several | 3.6.3.44, 3.6.3.1 | ATP8B2 | -
MAR11588_EXP_4: Transport of 2-Linoleoylglycerophosphocholine | ATP [cytosol] + H2O [cytosol] + 2-Linoleoylglycerophosphocholine [cytosol] -> ADP [cytosol] + H+ [cytosol] + Pi [cytosol] + 2-Linoleoylglycerophosphocholine [extracellular] | several | 3.6.3.44, 3.6.3.1 | ABCA1 | -
MAR11588_EXP_5: Transport of 2-Linoleoylglycerophosphocholine | ATP [cytosol] + H2O [cytosol] + 2-Linoleoylglycerophosphocholine [cytosol] -> ADP [cytosol] + H+ [cytosol] + Pi [cytosol] + 2-Linoleoylglycerophosphocholine [extracellular] | several | 3.6.3.44, 3.6.3.1 | ATP10A | -
MAR11589_EXP_1: Transport of 2-Oleoylglycerophosphocholine | ATP [cytosol] + H2O [cytosol] + 2-Oleoylglycerophosphocholine [cytosol] -> ADP [cytosol] + H+ [cytosol] + Pi [cytosol] + 2-Oleoylglycerophosphocholine [extracellular] | several | 3.6.3.44, 3.6.3.1 | ABCB4 | -
MAR11654: Transport of 2-Oleoylglycerophosphocholine, Vescicular | 2-Oleoylglycerophosphocholine [extracellular] -> 2-Oleoylglycerophosphocholine [cytosol] | several | - | - | -
MAR11589_EXP_2: Transport of 2-Oleoylglycerophosphocholine | ATP [cytosol] + H2O [cytosol] + 2-Oleoylglycerophosphocholine [cytosol] -> ADP [cytosol] + H+ [cytosol] + Pi [cytosol] + 2-Oleoylglycerophosphocholine [extracellular] | several | 3.6.3.44, 3.6.3.1 | ATP8B1 | -
MAR11589_EXP_3: Transport of 2-Oleoylglycerophosphocholine | ATP [cytosol] + H2O [cytosol] + 2-Oleoylglycerophosphocholine [cytosol] -> ADP [cytosol] + H+ [cytosol] + Pi [cytosol] + 2-Oleoylglycerophosphocholine [extracellular] | several | 3.6.3.44, 3.6.3.1 | ATP8B2 | -
MAR11589_EXP_4: Transport of 2-Oleoylglycerophosphocholine | ATP [cytosol] + H2O [cytosol] + 2-Oleoylglycerophosphocholine [cytosol] -> ADP [cytosol] + H+ [cytosol] + Pi [cytosol] + 2-Oleoylglycerophosphocholine [extracellular] | several | 3.6.3.44, 3.6.3.1 | ABCA1 | -
MAR11589_EXP_5: Transport of 2-Oleoylglycerophosphocholine | ATP [cytosol] + H2O [cytosol] + 2-Oleoylglycerophosphocholine [cytosol] -> ADP [cytosol] + H+ [cytosol] + Pi [cytosol] + 2-Oleoylglycerophosphocholine [extracellular] | several | 3.6.3.44, 3.6.3.1 | ATP10A | -
MAR11590_EXP_1: Transport of 2-Stearoylglycerophosphocholine | ATP [cytosol] + H2O [cytosol] + 2-Stearoylglycerophosphocholine [cytosol] -> ADP [cytosol] + H+ [cytosol] + Pi [cytosol] + 2-Stearoylglycerophosphocholine [extracellular] | several | 3.6.3.44, 3.6.3.1 | ABCB4 | -
MAR11655: Transport of 2-Stearoylglycerophosphocholine, Vescicular | 2-Stearoylglycerophosphocholine [extracellular] -> 2-Stearoylglycerophosphocholine [cytosol] | several | - | - | -
MAR11590_EXP_2: Transport of 2-Stearoylglycerophosphocholine | ATP [cytosol] + H2O [cytosol] + 2-Stearoylglycerophosphocholine [cytosol] -> ADP [cytosol] + H+ [cytosol] + Pi [cytosol] + 2-Stearoylglycerophosphocholine [extracellular] | several | 3.6.3.44, 3.6.3.1 | ATP8B1 | -
MAR11590_EXP_3: Transport of 2-Stearoylglycerophosphocholine | ATP [cytosol] + H2O [cytosol] + 2-Stearoylglycerophosphocholine [cytosol] -> ADP [cytosol] + H+ [cytosol] + Pi [cytosol] + 2-Stearoylglycerophosphocholine [extracellular] | several | 3.6.3.44, 3.6.3.1 | ATP8B2 | -
MAR11590_EXP_4: Transport of 2-Stearoylglycerophosphocholine | ATP [cytosol] + H2O [cytosol] + 2-Stearoylglycerophosphocholine [cytosol] -> ADP [cytosol] + H+ [cytosol] + Pi [cytosol] + 2-Stearoylglycerophosphocholine [extracellular] | several | 3.6.3.44, 3.6.3.1 | ABCA1 | -
MAR11590_EXP_5: Transport of 2-Stearoylglycerophosphocholine | ATP [cytosol] + H2O [cytosol] + 2-Stearoylglycerophosphocholine [cytosol] -> ADP [cytosol] + H+ [cytosol] + Pi [cytosol] + 2-Stearoylglycerophosphocholine [extracellular] | several | 3.6.3.44, 3.6.3.1 | ATP10A | -
MAR11591_EXP_1: Transport of 1-Arachidonoyl-Glycero-3-Phosphocholine | ATP [cytosol] + H2O [cytosol] + 1-Arachidonoyl-Glycero-3-Phosphocholine [cytosol] -> ADP [cytosol] + H+ [cytosol] + Pi [cytosol] + 1-Arachidonoyl-Glycero-3-Phosphocholine [extracellular] | several | 3.6.3.44, 3.6.3.1 | ABCB4 | -
MAR11656: Transport of 1-Arachidonoyl-Glycero-3-Phosphocholine, Vescicular | 1-Arachidonoyl-Glycero-3-Phosphocholine [extracellular] -> 1-Arachidonoyl-Glycero-3-Phosphocholine [cytosol] | several | - | - | -
MAR11591_EXP_2: Transport of 1-Arachidonoyl-Glycero-3-Phosphocholine | ATP [cytosol] + H2O [cytosol] + 1-Arachidonoyl-Glycero-3-Phosphocholine [cytosol] -> ADP [cytosol] + H+ [cytosol] + Pi [cytosol] + 1-Arachidonoyl-Glycero-3-Phosphocholine [extracellular] | several | 3.6.3.44, 3.6.3.1 | ATP8B1 | -
MAR11591_EXP_3: Transport of 1-Arachidonoyl-Glycero-3-Phosphocholine | ATP [cytosol] + H2O [cytosol] + 1-Arachidonoyl-Glycero-3-Phosphocholine [cytosol] -> ADP [cytosol] + H+ [cytosol] + Pi [cytosol] + 1-Arachidonoyl-Glycero-3-Phosphocholine [extracellular] | several | 3.6.3.44, 3.6.3.1 | ATP8B2 | -
MAR11591_EXP_4: Transport of 1-Arachidonoyl-Glycero-3-Phosphocholine | ATP [cytosol] + H2O [cytosol] + 1-Arachidonoyl-Glycero-3-Phosphocholine [cytosol] -> ADP [cytosol] + H+ [cytosol] + Pi [cytosol] + 1-Arachidonoyl-Glycero-3-Phosphocholine [extracellular] | several | 3.6.3.44, 3.6.3.1 | ABCA1 | -
MAR11591_EXP_5: Transport of 1-Arachidonoyl-Glycero-3-Phosphocholine | ATP [cytosol] + H2O [cytosol] + 1-Arachidonoyl-Glycero-3-Phosphocholine [cytosol] -> ADP [cytosol] + H+ [cytosol] + Pi [cytosol] + 1-Arachidonoyl-Glycero-3-Phosphocholine [extracellular] | several | 3.6.3.44, 3.6.3.1 | ATP10A | -
MAR11592_EXP_1: Transport of 1-Docosahexaenoylglycerophosphocholine | ATP [cytosol] + H2O [cytosol] + 1-Docosahexaenoylglycerophosphocholine [cytosol] -> ADP [cytosol] + H+ [cytosol] + Pi [cytosol] + 1-Docosahexaenoylglycerophosphocholine [extracellular] | several | 3.6.3.44, 3.6.3.1 | ABCB4 | -
MAR11657: Transport of 1-Docosahexaenoylglycerophosphocholine, Vescicular | 1-Docosahexaenoylglycerophosphocholine [extracellular] -> 1-Docosahexaenoylglycerophosphocholine [cytosol] | several | - | - | -
MAR11592_EXP_2: Transport of 1-Docosahexaenoylglycerophosphocholine | ATP [cytosol] + H2O [cytosol] + 1-Docosahexaenoylglycerophosphocholine [cytosol] -> ADP [cytosol] + H+ [cytosol] + Pi [cytosol] + 1-Docosahexaenoylglycerophosphocholine [extracellular] | several | 3.6.3.44, 3.6.3.1 | ATP8B1 | -
MAR11592_EXP_3: Transport of 1-Docosahexaenoylglycerophosphocholine | ATP [cytosol] + H2O [cytosol] + 1-Docosahexaenoylglycerophosphocholine [cytosol] -> ADP [cytosol] + H+ [cytosol] + Pi [cytosol] + 1-Docosahexaenoylglycerophosphocholine [extracellular] | several | 3.6.3.44, 3.6.3.1 | ATP8B2 | -
MAR11592_EXP_4: Transport of 1-Docosahexaenoylglycerophosphocholine | ATP [cytosol] + H2O [cytosol] + 1-Docosahexaenoylglycerophosphocholine [cytosol] -> ADP [cytosol] + H+ [cytosol] + Pi [cytosol] + 1-Docosahexaenoylglycerophosphocholine [extracellular] | several | 3.6.3.44, 3.6.3.1 | ABCA1 | -
MAR11592_EXP_5: Transport of 1-Docosahexaenoylglycerophosphocholine | ATP [cytosol] + H2O [cytosol] + 1-Docosahexaenoylglycerophosphocholine [cytosol] -> ADP [cytosol] + H+ [cytosol] + Pi [cytosol] + 1-Docosahexaenoylglycerophosphocholine [extracellular] | several | 3.6.3.44, 3.6.3.1 | ATP10A | -
MAR11593_EXP_1: Transport of 1-Eicosadienoylglycerophosphocholine (Delta 11, 14) | ATP [cytosol] + H2O [cytosol] + 1-Eicosadienoylglycerophosphocholine (Delta 11,14) [cytosol] -> ADP [cytosol] + H+ [cytosol] + Pi [cytosol] + 1-Eicosadienoylglycerophosphocholine (Delta 11,14) [extracellular] | several | 3.6.3.44, 3.6.3.1 | ABCB4 | -
MAR11658: Transport of 1-Eicosadienoylglycerophosphocholine (Delta 11, 14), Vescicular | 1-Eicosadienoylglycerophosphocholine (Delta 11,14) [extracellular] -> 1-Eicosadienoylglycerophosphocholine (Delta 11,14) [cytosol] | several | - | - | -
MAR11593_EXP_2: Transport of 1-Eicosadienoylglycerophosphocholine (Delta 11, 14) | ATP [cytosol] + H2O [cytosol] + 1-Eicosadienoylglycerophosphocholine (Delta 11,14) [cytosol] -> ADP [cytosol] + H+ [cytosol] + Pi [cytosol] + 1-Eicosadienoylglycerophosphocholine (Delta 11,14) [extracellular] | several | 3.6.3.44, 3.6.3.1 | ATP8B1 | -
MAR11593_EXP_3: Transport of 1-Eicosadienoylglycerophosphocholine (Delta 11, 14) | ATP [cytosol] + H2O [cytosol] + 1-Eicosadienoylglycerophosphocholine (Delta 11,14) [cytosol] -> ADP [cytosol] + H+ [cytosol] + Pi [cytosol] + 1-Eicosadienoylglycerophosphocholine (Delta 11,14) [extracellular] | several | 3.6.3.44, 3.6.3.1 | ATP8B2 | -
MAR11593_EXP_4: Transport of 1-Eicosadienoylglycerophosphocholine (Delta 11, 14) | ATP [cytosol] + H2O [cytosol] + 1-Eicosadienoylglycerophosphocholine (Delta 11,14) [cytosol] -> ADP [cytosol] + H+ [cytosol] + Pi [cytosol] + 1-Eicosadienoylglycerophosphocholine (Delta 11,14) [extracellular] | several | 3.6.3.44, 3.6.3.1 | ABCA1 | -
MAR11593_EXP_5: Transport of 1-Eicosadienoylglycerophosphocholine (Delta 11, 14) | ATP [cytosol] + H2O [cytosol] + 1-Eicosadienoylglycerophosphocholine (Delta 11,14) [cytosol] -> ADP [cytosol] + H+ [cytosol] + Pi [cytosol] + 1-Eicosadienoylglycerophosphocholine (Delta 11,14) [extracellular] | several | 3.6.3.44, 3.6.3.1 | ATP10A | -
MAR11594_EXP_1: Transport of 1-Eicosatrienoylglycerophosphocholine (Delta 11, 14, 17) | ATP [cytosol] + H2O [cytosol] + 1-Eicosatrienoylglycerophosphocholine (Delta 11, 14, 17) [cytosol] -> ADP [cytosol] + H+ [cytosol] + Pi [cytosol] + 1-Eicosatrienoylglycerophosphocholine (Delta 11, 14, 17) [extracellular] | several | 3.6.3.44, 3.6.3.1 | ABCB4 | -
MAR11659: Transport of 1-Eicosatrienoylglycerophosphocholine (Delta 11, 14, 17), Vescicular | 1-Eicosatrienoylglycerophosphocholine (Delta 11, 14, 17) [extracellular] -> 1-Eicosatrienoylglycerophosphocholine (Delta 11, 14, 17) [cytosol] | several | - | - | -
MAR11594_EXP_2: Transport of 1-Eicosatrienoylglycerophosphocholine (Delta 11, 14, 17) | ATP [cytosol] + H2O [cytosol] + 1-Eicosatrienoylglycerophosphocholine (Delta 11, 14, 17) [cytosol] -> ADP [cytosol] + H+ [cytosol] + Pi [cytosol] + 1-Eicosatrienoylglycerophosphocholine (Delta 11, 14, 17) [extracellular] | several | 3.6.3.44, 3.6.3.1 | ATP8B1 | -
MAR11594_EXP_3: Transport of 1-Eicosatrienoylglycerophosphocholine (Delta 11, 14, 17) | ATP [cytosol] + H2O [cytosol] + 1-Eicosatrienoylglycerophosphocholine (Delta 11, 14, 17) [cytosol] -> ADP [cytosol] + H+ [cytosol] + Pi [cytosol] + 1-Eicosatrienoylglycerophosphocholine (Delta 11, 14, 17) [extracellular] | several | 3.6.3.44, 3.6.3.1 | ATP8B2 | -
MAR11594_EXP_4: Transport of 1-Eicosatrienoylglycerophosphocholine (Delta 11, 14, 17) | ATP [cytosol] + H2O [cytosol] + 1-Eicosatrienoylglycerophosphocholine (Delta 11, 14, 17) [cytosol] -> ADP [cytosol] + H+ [cytosol] + Pi [cytosol] + 1-Eicosatrienoylglycerophosphocholine (Delta 11, 14, 17) [extracellular] | several | 3.6.3.44, 3.6.3.1 | ABCA1 | -
MAR11594_EXP_5: Transport of 1-Eicosatrienoylglycerophosphocholine (Delta 11, 14, 17) | ATP [cytosol] + H2O [cytosol] + 1-Eicosatrienoylglycerophosphocholine (Delta 11, 14, 17) [cytosol] -> ADP [cytosol] + H+ [cytosol] + Pi [cytosol] + 1-Eicosatrienoylglycerophosphocholine (Delta 11, 14, 17) [extracellular] | several | 3.6.3.44, 3.6.3.1 | ATP10A | -
MAR11595_EXP_1: Transport of 1-Heptadecanoylglycerophosphocholine | ATP [cytosol] + H2O [cytosol] + 1-Heptadecanoylglycerophosphocholine [cytosol] -> ADP [cytosol] + H+ [cytosol] + Pi [cytosol] + 1-Heptadecanoylglycerophosphocholine [extracellular] | several | 3.6.3.44, 3.6.3.1 | ABCB4 | -
MAR11660: Transport of 1-Heptadecanoylglycerophosphocholine, Vescicular | 1-Heptadecanoylglycerophosphocholine [extracellular] -> 1-Heptadecanoylglycerophosphocholine [cytosol] | several | - | - | -
MAR11595_EXP_2: Transport of 1-Heptadecanoylglycerophosphocholine | ATP [cytosol] + H2O [cytosol] + 1-Heptadecanoylglycerophosphocholine [cytosol] -> ADP [cytosol] + H+ [cytosol] + Pi [cytosol] + 1-Heptadecanoylglycerophosphocholine [extracellular] | several | 3.6.3.44, 3.6.3.1 | ATP8B1 | -
MAR11595_EXP_3: Transport of 1-Heptadecanoylglycerophosphocholine | ATP [cytosol] + H2O [cytosol] + 1-Heptadecanoylglycerophosphocholine [cytosol] -> ADP [cytosol] + H+ [cytosol] + Pi [cytosol] + 1-Heptadecanoylglycerophosphocholine [extracellular] | several | 3.6.3.44, 3.6.3.1 | ATP8B2 | -
MAR11595_EXP_4: Transport of 1-Heptadecanoylglycerophosphocholine | ATP [cytosol] + H2O [cytosol] + 1-Heptadecanoylglycerophosphocholine [cytosol] -> ADP [cytosol] + H+ [cytosol] + Pi [cytosol] + 1-Heptadecanoylglycerophosphocholine [extracellular] | several | 3.6.3.44, 3.6.3.1 | ABCA1 | -
MAR11595_EXP_5: Transport of 1-Heptadecanoylglycerophosphocholine | ATP [cytosol] + H2O [cytosol] + 1-Heptadecanoylglycerophosphocholine [cytosol] -> ADP [cytosol] + H+ [cytosol] + Pi [cytosol] + 1-Heptadecanoylglycerophosphocholine [extracellular] | several | 3.6.3.44, 3.6.3.1 | ATP10A | -
MAR11596_EXP_1: Transport of 1-Linoleoylglycerophosphocholine (Delta 9, 12) | ATP [cytosol] + H2O [cytosol] + 1-Linoleoylglycerophosphocholine (Delta 9,12) [cytosol] -> ADP [cytosol] + H+ [cytosol] + Pi [cytosol] + 1-Linoleoylglycerophosphocholine (Delta 9,12) [extracellular] | several | 3.6.3.44, 3.6.3.1 | ABCB4 | -
MAR11661: Transport of 1-Linoleoylglycerophosphocholine (Delta 9, 12), Vescicular | 1-Linoleoylglycerophosphocholine (Delta 9,12) [extracellular] -> 1-Linoleoylglycerophosphocholine (Delta 9,12) [cytosol] | several | 3.6.3.44, 3.6.3.1 | - | -
MAR11596_EXP_2: Transport of 1-Linoleoylglycerophosphocholine (Delta 9, 12) | ATP [cytosol] + H2O [cytosol] + 1-Linoleoylglycerophosphocholine (Delta 9,12) [cytosol] -> ADP [cytosol] + H+ [cytosol] + Pi [cytosol] + 1-Linoleoylglycerophosphocholine (Delta 9,12) [extracellular] | several | 3.6.3.44, 3.6.3.1 | ATP8B1 | -
MAR11596_EXP_3: Transport of 1-Linoleoylglycerophosphocholine (Delta 9, 12) | ATP [cytosol] + H2O [cytosol] + 1-Linoleoylglycerophosphocholine (Delta 9,12) [cytosol] -> ADP [cytosol] + H+ [cytosol] + Pi [cytosol] + 1-Linoleoylglycerophosphocholine (Delta 9,12) [extracellular] | several | 3.6.3.44, 3.6.3.1 | ATP8B2 | -
MAR11596_EXP_4: Transport of 1-Linoleoylglycerophosphocholine (Delta 9, 12) | ATP [cytosol] + H2O [cytosol] + 1-Linoleoylglycerophosphocholine (Delta 9,12) [cytosol] -> ADP [cytosol] + H+ [cytosol] + Pi [cytosol] + 1-Linoleoylglycerophosphocholine (Delta 9,12) [extracellular] | several | 3.6.3.44, 3.6.3.1 | ABCA1 | -
MAR11596_EXP_5: Transport of 1-Linoleoylglycerophosphocholine (Delta 9, 12) | ATP [cytosol] + H2O [cytosol] + 1-Linoleoylglycerophosphocholine (Delta 9,12) [cytosol] -> ADP [cytosol] + H+ [cytosol] + Pi [cytosol] + 1-Linoleoylglycerophosphocholine (Delta 9,12) [extracellular] | several | 3.6.3.44, 3.6.3.1 | ATP10A | -
MAR11597_EXP_1: Transport of 1-Myristoylglycerophosphocholine | ATP [cytosol] + H2O [cytosol] + 1-Myristoylglycerophosphocholine [cytosol] -> ADP [cytosol] + H+ [cytosol] + Pi [cytosol] + 1-Myristoylglycerophosphocholine [extracellular] | several | 3.6.3.44, 3.6.3.1 | ABCB4 | -
MAR11662: Transport of 1-Myristoylglycerophosphocholine, Vescicular | 1-Myristoylglycerophosphocholine [extracellular] -> 1-Myristoylglycerophosphocholine [cytosol] | several | - | - | -
MAR11597_EXP_2: Transport of 1-Myristoylglycerophosphocholine | ATP [cytosol] + H2O [cytosol] + 1-Myristoylglycerophosphocholine [cytosol] -> ADP [cytosol] + H+ [cytosol] + Pi [cytosol] + 1-Myristoylglycerophosphocholine [extracellular] | several | 3.6.3.44, 3.6.3.1 | ATP8B1 | -
MAR11597_EXP_3: Transport of 1-Myristoylglycerophosphocholine | ATP [cytosol] + H2O [cytosol] + 1-Myristoylglycerophosphocholine [cytosol] -> ADP [cytosol] + H+ [cytosol] + Pi [cytosol] + 1-Myristoylglycerophosphocholine [extracellular] | several | 3.6.3.44, 3.6.3.1 | ATP8B2 | -
MAR11597_EXP_4: Transport of 1-Myristoylglycerophosphocholine | ATP [cytosol] + H2O [cytosol] + 1-Myristoylglycerophosphocholine [cytosol] -> ADP [cytosol] + H+ [cytosol] + Pi [cytosol] + 1-Myristoylglycerophosphocholine [extracellular] | several | 3.6.3.44, 3.6.3.1 | ABCA1 | -
MAR11597_EXP_5: Transport of 1-Myristoylglycerophosphocholine | ATP [cytosol] + H2O [cytosol] + 1-Myristoylglycerophosphocholine [cytosol] -> ADP [cytosol] + H+ [cytosol] + Pi [cytosol] + 1-Myristoylglycerophosphocholine [extracellular] | several | 3.6.3.44, 3.6.3.1 | ATP10A | -
MAR11598_EXP_1: Transport of 1-Pentadecanoylglycerophosphocholine, Sn1-Lpc (15:0) | ATP [cytosol] + H2O [cytosol] + 1-Pentadecanoylglycerophosphocholine, Sn1-Lpc (15:0) [cytosol] -> ADP [cytosol] + H+ [cytosol] + Pi [cytosol] + 1-Pentadecanoylglycerophosphocholine, Sn1-Lpc (15:0) [extracellular] | several | 3.6.3.44, 3.6.3.1 | ABCB4 | -
MAR11663: Transport of 1-Pentadecanoylglycerophosphocholine, Sn1-Lpc (15:0), Vescicular | 1-Pentadecanoylglycerophosphocholine, Sn1-Lpc (15:0) [extracellular] -> 1-Pentadecanoylglycerophosphocholine, Sn1-Lpc (15:0) [cytosol] | several | - | - | -
MAR11598_EXP_2: Transport of 1-Pentadecanoylglycerophosphocholine, Sn1-Lpc (15:0) | ATP [cytosol] + H2O [cytosol] + 1-Pentadecanoylglycerophosphocholine, Sn1-Lpc (15:0) [cytosol] -> ADP [cytosol] + H+ [cytosol] + Pi [cytosol] + 1-Pentadecanoylglycerophosphocholine, Sn1-Lpc (15:0) [extracellular] | several | 3.6.3.44, 3.6.3.1 | ATP8B1 | -
MAR11598_EXP_3: Transport of 1-Pentadecanoylglycerophosphocholine, Sn1-Lpc (15:0) | ATP [cytosol] + H2O [cytosol] + 1-Pentadecanoylglycerophosphocholine, Sn1-Lpc (15:0) [cytosol] -> ADP [cytosol] + H+ [cytosol] + Pi [cytosol] + 1-Pentadecanoylglycerophosphocholine, Sn1-Lpc (15:0) [extracellular] | several | 3.6.3.44, 3.6.3.1 | ATP8B2 | -
MAR11598_EXP_4: Transport of 1-Pentadecanoylglycerophosphocholine, Sn1-Lpc (15:0) | ATP [cytosol] + H2O [cytosol] + 1-Pentadecanoylglycerophosphocholine, Sn1-Lpc (15:0) [cytosol] -> ADP [cytosol] + H+ [cytosol] + Pi [cytosol] + 1-Pentadecanoylglycerophosphocholine, Sn1-Lpc (15:0) [extracellular] | several | 3.6.3.44, 3.6.3.1 | ABCA1 | -
MAR11598_EXP_5: Transport of 1-Pentadecanoylglycerophosphocholine, Sn1-Lpc (15:0) | ATP [cytosol] + H2O [cytosol] + 1-Pentadecanoylglycerophosphocholine, Sn1-Lpc (15:0) [cytosol] -> ADP [cytosol] + H+ [cytosol] + Pi [cytosol] + 1-Pentadecanoylglycerophosphocholine, Sn1-Lpc (15:0) [extracellular] | several | 3.6.3.44, 3.6.3.1 | ATP10A | -
MAR11599_EXP_1: Transport of 1-Octadeca-Trienoylglycerophosphocholine, Sn1-Lpc (18:3, Delta 9, 12, 15) | ATP [cytosol] + H2O [cytosol] + 1-Octadeca-Trienoylglycerophosphocholine, Sn1-Lpc (18:3, Delta 9, 12, 15) [cytosol] -> ADP [cytosol] + H+ [cytosol] + Pi [cytosol] + 1-Octadeca-Trienoylglycerophosphocholine, Sn1-Lpc (18:3, Delta 9, 12, 15) [extracellular] | several | 3.6.3.44, 3.6.3.1 | ABCB4 | -
MAR11664: Transport of 1-Octadeca-Trienoylglycerophosphocholine, Sn1-Lpc (18:3, Delta 9, 12, 15), Vescicular | 1-Octadeca-Trienoylglycerophosphocholine, Sn1-Lpc (18:3, Delta 9, 12, 15) [extracellular] -> 1-Octadeca-Trienoylglycerophosphocholine, Sn1-Lpc (18:3, Delta 9, 12, 15) [cytosol] | several | - | - | -
MAR11599_EXP_2: Transport of 1-Octadeca-Trienoylglycerophosphocholine, Sn1-Lpc (18:3, Delta 9, 12, 15) | ATP [cytosol] + H2O [cytosol] + 1-Octadeca-Trienoylglycerophosphocholine, Sn1-Lpc (18:3, Delta 9, 12, 15) [cytosol] -> ADP [cytosol] + H+ [cytosol] + Pi [cytosol] + 1-Octadeca-Trienoylglycerophosphocholine, Sn1-Lpc (18:3, Delta 9, 12, 15) [extracellular] | several | 3.6.3.44, 3.6.3.1 | ATP8B1 | -
MAR11599_EXP_3: Transport of 1-Octadeca-Trienoylglycerophosphocholine, Sn1-Lpc (18:3, Delta 9, 12, 15) | ATP [cytosol] + H2O [cytosol] + 1-Octadeca-Trienoylglycerophosphocholine, Sn1-Lpc (18:3, Delta 9, 12, 15) [cytosol] -> ADP [cytosol] + H+ [cytosol] + Pi [cytosol] + 1-Octadeca-Trienoylglycerophosphocholine, Sn1-Lpc (18:3, Delta 9, 12, 15) [extracellular] | several | 3.6.3.44, 3.6.3.1 | ATP8B2 | -
MAR11599_EXP_4: Transport of 1-Octadeca-Trienoylglycerophosphocholine, Sn1-Lpc (18:3, Delta 9, 12, 15) | ATP [cytosol] + H2O [cytosol] + 1-Octadeca-Trienoylglycerophosphocholine, Sn1-Lpc (18:3, Delta 9, 12, 15) [cytosol] -> ADP [cytosol] + H+ [cytosol] + Pi [cytosol] + 1-Octadeca-Trienoylglycerophosphocholine, Sn1-Lpc (18:3, Delta 9, 12, 15) [extracellular] | several | 3.6.3.44, 3.6.3.1 | ABCA1 | -
MAR11599_EXP_5: Transport of 1-Octadeca-Trienoylglycerophosphocholine, Sn1-Lpc (18:3, Delta 9, 12, 15) | ATP [cytosol] + H2O [cytosol] + 1-Octadeca-Trienoylglycerophosphocholine, Sn1-Lpc (18:3, Delta 9, 12, 15) [cytosol] -> ADP [cytosol] + H+ [cytosol] + Pi [cytosol] + 1-Octadeca-Trienoylglycerophosphocholine, Sn1-Lpc (18:3, Delta 9, 12, 15) [extracellular] | several | 3.6.3.44, 3.6.3.1 | ATP10A | -
MAR11600_EXP_1: Transport of 1-Octadeca-Trienoylglycerophosphocholine, Sn1-Lpc (18:3, Delta 6, 9, 12) | ATP [cytosol] + H2O [cytosol] + 1-Octadeca-Trienoylglycerophosphocholine, Sn1-Lpc (18:3, Delta 6, 9, 12) [cytosol] -> ADP [cytosol] + H+ [cytosol] + Pi [cytosol] + 1-Octadeca-Trienoylglycerophosphocholine, Sn1-Lpc (18:3, Delta 6, 9, 12) [extracellular] | several | 3.6.3.44, 3.6.3.1 | ABCB4 | -
MAR11665: Transport of 1-Octadeca-Trienoylglycerophosphocholine, Sn1-Lpc (18:3, Delta 6, 9, 12), Vescicular | 1-Octadeca-Trienoylglycerophosphocholine, Sn1-Lpc (18:3, Delta 6, 9, 12) [extracellular] -> 1-Octadeca-Trienoylglycerophosphocholine, Sn1-Lpc (18:3, Delta 6, 9, 12) [cytosol] | several | - | - | -
MAR11600_EXP_2: Transport of 1-Octadeca-Trienoylglycerophosphocholine, Sn1-Lpc (18:3, Delta 6, 9, 12) | ATP [cytosol] + H2O [cytosol] + 1-Octadeca-Trienoylglycerophosphocholine, Sn1-Lpc (18:3, Delta 6, 9, 12) [cytosol] -> ADP [cytosol] + H+ [cytosol] + Pi [cytosol] + 1-Octadeca-Trienoylglycerophosphocholine, Sn1-Lpc (18:3, Delta 6, 9, 12) [extracellular] | several | 3.6.3.44, 3.6.3.1 | ATP8B1 | -